Glycine, serine and threonine metabolism in an organism or community that the file does not name
Subsystem of draft (Fxe/biomodels), a genome-scale metabolic model of an organism or community that the file does not name. It holds 22 reactions.

- ATP + L-Aspartate <-> ADP + 4-Phospho-L-aspartate in the cytoplasm. ATP:L-aspartate 4-phosphotransferase (EC 1.1.1.3, 2.7.2.4, 4.1.1.20), no gene assigned.
- NADP+ + Orthophosphate + L-Aspartate 4-semialdehyde <-> NADPH + H+ + 4-Phospho-L-aspartate in the cytoplasm. L-Aspartate-4-semialdehyde:NADP+ oxidoreductase (EC 1.2.1.11), no gene assigned.
- H2O + O-Phospho-L-serine -> Orthophosphate + L-Serine in the cytoplasm. O-phospho-L-serine phosphohydrolase (EC 2.7.1.39), no gene assigned.
- L-Serine -> Ammonia + Pyruvate in the cytoplasm. L-serine ammonia-lyase (EC 4.3.1.19), no gene assigned.
- Glyoxylate + L-Serine <-> Glycine + Hydroxypyruvate in the cytoplasm. L-Serine:glyoxylate aminotransferase (EC 2.6.1.44, 2.6.1.45, 2.6.1.51), no gene assigned.
- H2O + Oxygen + Glycine -> Ammonia + Hydrogen peroxide + Glyoxylate in the cytoplasm. glycine:oxygen oxidoreductase (EC 1.4.3.19), no gene assigned.
- 2-Oxoglutarate + Glycine <-> L-Glutamate + Glyoxylate in the cytoplasm. Glycine:2-oxoglutarate aminotransferase (EC 2.6.1.4, 2.6.1.44), no gene assigned.
- 2-Oxoglutarate + O-Phospho-L-serine <-> L-Glutamate + 3-Phosphonooxypyruvate in the cytoplasm. 3-Phosphoserine:2-oxoglutarate aminotransferase (EC 2.6.1.52), no gene assigned.
- NAD+ + 3-Phospho-D-glycerate <-> NADH + H+ + 3-Phosphonooxypyruvate in the cytoplasm. 3-Phospho-D-glycerate:NAD+ 2-oxidoreductase (EC 1.1.1.95), no gene assigned.
- H2O + Glycine + 5_10-Methylenetetrahydrofolate <-> L-Serine + Tetrahydrofolate in the cytoplasm. 5,10-Methylenetetrahydrofolate:glycine hydroxymethyltransferase (EC 2.1.2.1), no gene assigned.
- L-Serine + Hydrogen sulfide -> H2O + L-Cysteine in the cytoplasm. L-serine hydro-lyase (EC 2.5.1.47, 2.5.1.65), no gene assigned.
- L-Serine + L-Homocysteine -> H2O + L-Cystathionine in the cytoplasm. L-serine hydro-lyase (EC 2.5.1.47, 2.5.1.65), no gene assigned.
- L-Serine + Indoleglycerol phosphate -> H2O + L-Tryptophan + D-Glyceraldehyde 3-phosphate in the cytoplasm. L-serine hydro-lyase [adding 1-C-(indol-3-yl)glycerol 3-phosphate (EC 4.2.1.20), no gene assigned.
- Tetrahydrofolate + S-Aminomethyldihydrolipoylprotein -> Ammonia + 5_10-Methylenetetrahydrofolate + Dihydrolipoylprotein in the cytoplasm. S-aminomethyldihydrolipoylprotein:(6S)-tetrahydrofolate aminomethyltransferase (EC 2.1.2.10), no gene assigned.
- NAD+ + Dihydrolipoylprotein -> NADH + H+ + Lipoylprotein in the cytoplasm. dihydrolipoylprotein:NAD+ oxidoreductase (EC 1.8.1.4), no gene assigned.
- Glycine + Lipoylprotein -> CO2 + S-Aminomethyldihydrolipoylprotein in the cytoplasm. glycine:lipoylprotein oxidoreductase (EC 1.4.4.2), no gene assigned.
- L-Alanine + Hydroxypyruvate -> Pyruvate + L-Serine in the cytoplasm. L-Serine:pyruvate aminotransferase (EC 2.6.1.44, 2.6.1.45, 2.6.1.51), no gene assigned.
- ATP + D-Glycerate <-> ADP + 3-Phospho-D-glycerate in the cytoplasm. ATP:(R)-glycerate 3-phosphotransferase (EC 2.7.1.31), no gene assigned.
- ATP + L-Homoserine -> ADP + O-Phospho-L-homoserine in the cytoplasm. ATP:L-homoserine O-phosphotransferase (EC 2.7.1.39), no gene assigned.
- H2O + O-Phospho-L-homoserine -> Orthophosphate + L-Threonine in the cytoplasm. O-phospho-L-homoserine phosphate-lyase (EC 4.2.3.1), no gene assigned.
- L-Threonine -> Ammonia + 2-Oxobutanoate in the cytoplasm. L-threonine ammonia-lyase (EC 4.3.1.19), no gene assigned.
- NAD+ + L-Homoserine <-> NADH + H+ + L-Aspartate 4-semialdehyde in the cytoplasm. L-Homoserine:NAD+ oxidoreductase (EC 1.1.1.3, 2.7.2.4), no gene assigned.